One subsystem of Path2Models BMID000000141777, a genome-scale metabolic model of Rhizobium sp. (strain NGR234): 11 reactions and 26 genes.
The model assigns no subsystems; reactions are grouped by the KEGG pathway of their KEGG reaction, so a group may be only a fragment of its pathway. Arrows are two-way because the pipeline did not curate directions.

reaction | equation | compartment | EC | gene rule | PMID
ATP:3-dehydro-L-gulonate 6-phosphotransferase | H(+) + 3-dehydro-L-gulonate 6-phosphate + ADP <=> ATP + 3-dehydro-L-gulonate | intracellular | 2.7.1.53 | NGR_b07550 | -
L-ribulose-5-phosphate 4-epimerase | D-xylulose 5-phosphate(2-) <=> L-ribulose 5-phosphate(2-) | intracellular | 5.1.3.4 | NGR_c06300 or MetaCyc_GBYN_629_MONOMER | -
5-Dehydro-4-deoxy-D-glucarate tartronate-semialdehyde-lyase | pyruvate + 2-hydroxy-3-oxopropanoate <=> 5-dehydro-4-deoxy-D-glucarate(2-) | intracellular | 4.1.2.20 | MetaCyc_GBYN_5709_MONOMER | -
5-Dehydro-4-deoxy-D-glucarate hydro-lyase (decarboxylating) | H(+) + 5-dehydro-4-deoxy-D-glucarate(2-) <=> CO(2) + H2O + 2,5-dioxopentanoate | intracellular | 4.2.1.41 | NGR_b07750 or MetaCyc_GBYN_4469_MONOMER | -
2,5-dioxopentanoate:NADP+ 5-oxidoreductase | H2O + NADP(+) + 2,5-dioxopentanoate <=> 2 H(+) + 2-oxoglutarate + NADPH | intracellular | 1.2.1.-, 1.2.1.26, 1.2.1.3 | NGR_b06360 or NGR_b06430 or NGR_b06980 or NGR_b12880 or NGR_b17020 or NGR_c23150 or NGR_c24110 or NGR_c25410 or NGR_c32950 or MetaCyc_GBYN_3347_MONOMER | -
galactarate hydro-lyase (5-dehydro-4-deoxy-D-glucarate-forming) | H2O + 5-dehydro-4-deoxy-D-glucarate(2-) <=> D-galactarate | intracellular | 4.2.1.42 | MetaCyc_GBYN_3350_MONOMER | -
UDP-glucose:NAD+ 6-oxidoreductase | H2O + UDP-D-glucose(2-) + 2 NAD(+) <=> 3 H(+) + 2 NADH(2-) + UDP-alpha-D-glucuronate(3-) | intracellular | 1.1.1.22 | NGR_c08370 or MetaCyc_GBYN_4923_MONOMER or MetaCyc_GBYN_835_MONOMER | -
L-galactose:NAD+ 1-oxidoreductase | H(+) + NADH(2-) + L-galactono-1,4-lactone <=> L-galactopyranose + NAD(+) | intracellular | 1.1.1.122, 1.1.1.316 | NGR_c06500 or NGR_c33670 | -
D-Glucuronolactone:NAD+ oxidoreductase | 3 H(+) + NADH(2-) + D-glucarate <=> D-glucurono-6,3-lactone + 2 H2O + NAD(+) | intracellular | 1.2.1.3 | NGR_b06360 or NGR_b06430 or NGR_b06980 or NGR_b12880 or NGR_b17020 or NGR_c23150 or NGR_c24110 or NGR_c25410 or NGR_c32950 | -
L-Gulono-1,4-lactone:NADP+ 1-oxidoreductase | H(+) + D-glucurono-6,3-lactone + NADPH <=> NADP(+) + L-gulono-1,4-lactone | intracellular | 1.1.1.20 | MetaCyc_GBYN_3833_MONOMER | -
L-Gulono-1,4-lactone lactonohydrolase | H2O + L-gulono-1,4-lactone <=> H(+) + L-gulonate | intracellular | 3.1.1.17, 3.1.1.25 | NGR_b22240 or MetaCyc_GBYN_433_MONOMER or MetaCyc_GBYN_5915_MONOMER | -

Subsystem: Ascorbate and aldarate metabolism